A KEGG organism pathway
Organism: Flavobacterium sp. SLB02 (Prokaryotes > Bacteria > Bacteroidota > Flavobacterium)
Genes are placed on KEGG's reference pathway by orthology. The organism may not use every step.
Only part of this genome's gene assignments is listed here.

## Reactions
* 3-Oxohexanoyl-CoA <=> Butanoyl-CoA + Acetyl-CoA. Acetyl-CoA + Butanoyl-CoA <=> CoA + 3-Oxohexanoyl-CoA (R01177, EC 2.3.1.9). Catalysed by acetyl-CoA C-acetyltransferase: GIY83_02770.
* Acetoacetyl-CoA <=> Acetyl-CoA. 2 Acetyl-CoA <=> CoA + Acetoacetyl-CoA (R00238, EC 2.3.1.9). Catalysed by acetyl-CoA C-acetyltransferase: GIY83_02770.

Name of this pathway: Fatty acid degradation - Flavobacterium sp. SLB02
KEGG pathway flz00071
Class: Metabolism > Lipid metabolism
